Published model iSB619: Oxidoreduction of electron transfer metabolites
Organism: Staphylococcus aureus subsp. aureus N315
1 reaction and 6 genes.
The model file names no subsystems; reactions are grouped by the subsystem or pathway that their identifiers have in BiGG, VMH, KEGG or MetaCyc, so a group may be only a fragment of its pathway.

1. NADH dehydrogenase (ubiquinone-8 & 3.5 protons), EC 1.6.5.3
   4.5 H+ [cytosol] + NADH [cytosol] + Ubiquinone-8 [cytosol] → 3.5 H+ [extraorganism] + NAD+ [cytosol] + Ubiquinol-8 [cytosol]
   Genes: SA0813 and SA1598 and SA0799 and SA0802 and SA0411 and SA0578